Cardiolipin Biosynthesis CL(i-12:0/a-17:0/i-22:0/25:0) (SMP0420410)

Organism: Mus musculus
Category: Metabolite Pathway / Metabolic

Description:
Cardiolipin (CL) is an important component of the inner mitochondrial membrane where it constitutes about 20% of the total lipid composition. It is essential for the optimal function of numerous enzymes that are involved in mitochondrial energy metabolism (Wikipedia). Cardiolipin biosynthesis occurs mainly in the mitochondria, but there also exists an alternative synthesis route for CDP-diacylglycerol that takes place in the endoplasmic reticulum. This second route may supplement this pathway. All membrane-localized enzymes are coloured dark green in the image. First, dihydroxyacetone phosphate (or glycerone phosphate) from glycolysis is used by the cytosolic enzyme glycerol-3-phosphate dehydrogenase [NAD(+)] to synthesize sn-glycerol 3-phosphate. Second, the mitochondrial outer membrane enzyme glycerol-3-phosphate acyltransferase esterifies an acyl-group to the sn-1 position of sn-glycerol 3-phosphate to form 1-acyl-sn-glycerol 3-phosphate (lysophosphatidic acid or LPA). Third, the enzyme 1-acyl-sn-glycerol-3-phosphate acyltransferase converts LPA into phosphatidic acid (PA or 1,2-diacyl-sn-glycerol 3-phosphate) by esterifying an acyl-group to the sn-2 position of the glycerol backbone. PA is then transferred to the inner mitochondrial membrane to continue cardiolipin synthesis. Fourth, magnesium-dependent phosphatidate cytidylyltransferase catalyzes the conversion of PA into CDP-diacylglycerol. Fifth, CDP-diacylglycerol--glycerol-3-phosphate 3-phosphatidyltransferase synthesizes phosphatidylglycerophosphate (PGP). Sixth, phosphatidylglycerophosphatase and protein-tyrosine phosphatase dephosphorylates PGP to form phosphatidylglycerol (PG). Last, cardiolipin synthase catalyzes the synthesis of cardiolipin by transferring a phosphatidyl group from a second CDP-diacylglycerol to PG. It requires a divalent metal cation cofactor.

Proteins:
Glycerol-3-phosphate dehydrogenase [NAD(+)], cytoplasmic (Gpd1, P13707); Glycerol-3-phosphate dehydrogenase [NAD(+)], cytoplasmic (Gpd1, Q5DTS5); 1-Acyl-sn-glycerol-3-phosphate acyltransferase epsilon (Agpat5, Q9D1E8); 1-acyl-sn-glycerol-3-phosphate acyltransferase epsilon (Agpat5, Q8CGN6); Phosphatidate cytidylyltransferase 2 (Cds2, Q99L43); Phosphatidate cytidylyltransferase 2 (Cds2, Q6NSU1); CDP-diacylglycerol--glycerol-3-phosphate 3-phosphatidyltransferase, mitochondrial (Pgs1, Q8BHF7); CDP-diacylglycerol--glycerol-3-phosphate 3-phosphatidyltransferase, mitochondrial (Pgs1, Q8R4R7); Phosphatidylglycerophosphatase and protein-tyrosine phosphatase 1 (Ptpmt1, Q66GT5); Phosphatidylglycerophosphatase and protein-tyrosine phosphatase 1 (Ptpmt1, Q9D622); Glycerol-3-phosphate acyltransferase; Cardiolipin synthase

Genes in the diagram:
Gpam, Crls1

Metabolites:
Anteisoheptadecanoyl-CoA; CDP-DG(i-12:0/a-17:0); Coenzyme A; Cytidine monophosphate; Cytidine triphosphate; Dihydroxyacetone phosphate; Glycerol 3-phosphate; Hydrogen Ion; Isododecanoyl-CoA; LysoPA(i-12:0/0:0); NAD; NADH; PA(i-12:0/a-17:0); PG(16:0/16:0); PGP(i-12:0/a-17:0); Phosphate; Pyrophosphate; Water

Reactions among these elements:
1. Dihydroxyacetone phosphate + NADH => Glycerol 3-phosphate + NAD; catalysed by Glycerol-3-phosphate dehydrogenase [NAD(+)], cytoplasmic (Gpd1)
2. Isododecanoyl-CoA + Glycerol 3-phosphate => Coenzyme A + LysoPA(i-12:0/0:0); catalysed by Glycerol-3-phosphate acyltransferase
3. LysoPA(i-12:0/0:0) + Anteisoheptadecanoyl-CoA => PA(i-12:0/a-17:0) + Coenzyme A; catalysed by 1-Acyl-sn-glycerol-3-phosphate acyltransferase epsilon
4. Cytidine triphosphate + PA(i-12:0/a-17:0) => Pyrophosphate + CDP-DG(i-12:0/a-17:0); catalysed by Phosphatidate cytidylyltransferase 2
5. CDP-DG(i-12:0/a-17:0) + Glycerol 3-phosphate => PGP(i-12:0/a-17:0) + Cytidine monophosphate; catalysed by CDP-diacylglycerol--glycerol-3-phosphate 3-phosphatidyltransferase, mitochondrial

References:
PMID 3027100, PMID 3755721, PMID 3015943, PMID 1721057, PMID 16682971, PMID 16141072